Histidine metabolism in an organism or community that the file does not name
Subsystem of SRR9222289.asm1 (Gibbons-Lab/2021_microbiome_course_data), a genome-scale metabolic model of an organism or community that the file does not name. It holds 19 reactions and 16 genes.
The model file names no subsystems; reactions are grouped by the subsystem or pathway that their identifiers have in BiGG, VMH, KEGG or MetaCyc, so a group may be only a fragment of its pathway.

1. Allantoate amidinohydrolase  reversible (ALLTAHr), EC 3.5.3.4
   Allantoate + H2O <=> (-)-Ureidoglycolate + Urea  (cytosol)
   Rhea 11016, 11017; KEGG R02422; MetaNetX MNXR95767

2. N Formyl L glutamate amidohydrolase (NFORGLUAH2)
   N-Formyl-L-glutamate + H2O => Formate + L-Glutamate + H+  (cytosol)

3. Histidinol-phosphate transaminase (HSTPT), EC 2.6.1.9
   L-Glutamate + 3-(Imidazol-4-yl)-2-oxopropyl phosphate => 2-Oxoglutarate + L-Histidinol phosphate  (cytosol)
   Genes: k141_103_96 or k141_10_14 or k141_40_214 or (k141_10_14 and k141_40_214)
   Rhea 23744, 23745; KEGG R03243; MetaNetX MNXR95852

4. Histidinol-phosphatase (HISTP), EC 3.1.3.15
   H2O + L-Histidinol phosphate => L-Histidinol + Phosphate  (cytosol)
   Genes: k141_10_15 or k141_53_66
   Rhea 14465, 14466; KEGG R03013; MetaNetX MNXR100642

5. Histidinol dehydrogenase, cytosol (HDH), EC 1.1.1.23
   H2O + L-Histidinol + 2 NAD+ => 3 H+ + L-Histidine + 2 NADH  (cytosol)
   Genes: k141_10_13
   Rhea 20641, 20642; KEGG R01158; MetaNetX MNXR100587

6. Histidase r (HISDr), EC 4.3.1.3
   L-Histidine => Ammonium + Urocanate  (cytosol)
   Genes: k141_5_28
   Rhea 21232, 21233; KEGG R01168; MetaNetX MNXR100639

7. Urocanase (URCN), EC 4.2.1.49
   H2O + Urocanate => 4-Imidazolone-5-propanoate  (cytosol)
   Genes: k141_5_24
   Rhea 13101, 13102; KEGG R02914; MetaNetX MNXR105150

8. Imidazolonepropionase (IZPN), EC 3.5.2.7
   4-Imidazolone-5-propanoate + H2O => N-Formimidoyl-L-glutamate  (cytosol)
   Genes: k141_5_26
   Rhea 23660, 23661; KEGG R02288; MetaNetX MNXR100896

9. Formimidoyltransferase cyclodeaminase (GluForTx), EC 2.1.2.5, 4.3.1.4
   N-Formimidoyl-L-glutamate + 5,6,7,8-Tetrahydrofolate => 5-Formiminotetrahydrofolate + L-Glutamate  (cytosol)
   Genes: k141_5_25
   Rhea 15097, 15098; KEGG R02287; MetaNetX MNXR100281

10. Histidinol dehydrogenase (HISTD), EC 1.1.1.23
   H2O + L-Histidinol + 2 NAD+ => 3 H+ + L-Histidine + 2 NADH  (cytosol)
   Genes: k141_10_13
   Rhea 20641, 20642; KEGG R01158; MetaNetX MNXR100587

11. Histidinol dehydrogenase step (Histidinal forming) (HISTDa)
   L-Histidinol + NAD+ <=> H+ + L-histidinal + NADH  (cytosol)
   Genes: k141_10_13

12. Histidinol dehydrogenase (histidine forming) (HISTDb)
   H2O + L-histidinal + NAD+ => 2 H+ + L-Histidine + NADH  (cytosol)
   Genes: k141_10_13

13. Phosphoribosylpyrophosphate synthetase (PRPPS), EC 2.7.6.1
   ATP + Alpha-D-Ribose 5-phosphate <=> AMP + H+ + 5-Phospho-alpha-D-ribose 1-diphosphate  (cytosol)
   Genes: k141_152_26
   MetaNetX MNXR103215

14. ATP phosphoribosyltransferase (ATPPRT), EC 2.4.2.17
   ATP + 5-Phospho-alpha-D-ribose 1-diphosphate => Diphosphate + 1-(5-Phosphoribosyl)-ATP  (cytosol)
   Genes: k141_10_12
   Rhea 18473, 18474; KEGG R01071; MetaNetX MNXR96132

15. Phosphoribosyl-ATP pyrophosphatase (PRATPP), EC 3.6.1.31
   H2O + 1-(5-Phosphoribosyl)-ATP => H+ + Diphosphate + 1-(5-Phosphoribosyl)-AMP  (cytosol)
   Genes: k141_10_13 or k141_40_211 or k141_73_7
   Rhea 22828, 22829; KEGG R04035; MetaNetX MNXR103155

16. Phosphoribosyl-AMP cyclohydrolase (PRAMPC), EC 3.5.4.19
   H2O + 1-(5-Phosphoribosyl)-AMP => 1-(5-Phosphoribosyl)-5-[(5-phosphoribosylamino)methylideneamino]imidazole-4-carboxamide  (cytosol)
   Genes: k141_10_13 or k141_40_211
   Rhea 20049, 20050; KEGG R04037; MetaNetX MNXR103154

17. 1-(5-phosphoribosyl)-5-[(5-phosphoribosylamino)methylideneamino)imidazole-4-carboxamide isomerase (PRMICI), EC 5.3.1.16
   1-(5-Phosphoribosyl)-5-[(5-phosphoribosylamino)methylideneamino]imidazole-4-carboxamide <=> 5-[(5-phospho-1-deoxyribulos-1-ylamino)methylideneamino]-1-(5-phosphoribosyl)imidazole-4-carboxamide  (cytosol)
   Genes: k141_40_213
   Rhea 15469, 15470; KEGG R04640; MetaNetX MNXR103169

18. Imidazole-glycerol-3-phosphate synthase (IG3PS), EC 2.4.2.-, 4.1.3.-
   L-Glutamine + 5-[(5-phospho-1-deoxyribulos-1-ylamino)methylideneamino]-1-(5-phosphoribosyl)imidazole-4-carboxamide => 5-Amino-1-(5-Phospho-D-ribosyl)imidazole-4-carboxamide + D-erythro-1-(Imidazol-4-yl)glycerol 3-phosphate + L-Glutamate + H+  (cytosol)
   Genes: k141_40_212 or k141_40_214 or (k141_40_212 and k141_40_214)
   Rhea 24793, 24794; KEGG R04558; MetaNetX MNXR100811

19. Imidazoleglycerol-phosphate dehydratase (IGPDH), EC 4.2.1.19
   D-erythro-1-(Imidazol-4-yl)glycerol 3-phosphate => H2O + 3-(Imidazol-4-yl)-2-oxopropyl phosphate  (cytosol)
   Genes: k141_10_15
   Rhea 11040, 11041; KEGG R03457; MetaNetX MNXR100813